Lysine metabolism in Enterococcus faecalis DS16
Subsystem of AGORA2 Enterococcus faecalis DS16, a genome-scale metabolic model of Enterococcus faecalis DS16, version 2.01. It holds 7 reactions and 6 genes.

1. 4-hydroxy-tetrahydrodipicolinate synthase
   L-Aspartate 4-semialdehyde + Pyruvate <=> 4-hydroxy-tetrahydrodipicolinate + H2O + H+  (cytosol)
   Genes: 1158677.3.1000.peg

2. 4-hydroxy-tetrahydrodipicolinate reductase
   4-hydroxy-tetrahydrodipicolinate + H+ + NADH <=> H2O + NAD+ + 2,3,4,5-Tetrahydrodipicolinate  (cytosol)
   Genes: 1158677.3.1310.peg

3. L,L-diaminopimelate aminotransferase (irreversible)
   L-glutamate + H2O + H+ + 2,3,4,5-Tetrahydrodipicolinate => LL-2,6-Diaminoheptanedioate + 2-Oxoglutarate  (cytosol)
   Genes: 1158677.3.955.peg

4. diaminopimelate epimerase, EC 5.1.1.7
   LL-2,6-Diaminoheptanedioate <=> meso-2,6-Diaminoheptanedioate  (cytosol)
   Genes: UOC_RS05685

5. Acetyl-L,L-diaminopimelate aminotransferase, EC 2.6.1.-
   2-Oxoglutarate + N6-Acetyl-LL-2,6-diaminoheptanedioate <=> N Acetyl L 2 amino 6 oxopimelate + L-glutamate  (cytosol)
   Genes: 1158677.3.956.peg

6. N-acetyl-L,L-diaminopimelate deacetylase irreversible
   H2O + N6-Acetyl-LL-2,6-diaminoheptanedioate => LL-2,6-Diaminoheptanedioate + Acetate  (cytosol)
   Genes: 1158677.3.401_17.peg

7. lysine decarboxylase, EC 4.1.1.18
   H+ + L-lysine => 1,5-Diaminopentane + CO2  (cytosol)

Genes: 1158677.3.955.peg, 1158677.3.1310.peg, 1158677.3.1000.peg, 1158677.3.956.peg, 1158677.3.401_17.peg, UOC_RS05685